Toluene degradation in Shewanella denitrificans (strain OS217 / ATCC BAA-1090 / DSM 15013)
Subsystem of Path2Models BMID000000141426, a genome-scale metabolic model of Shewanella denitrificans (strain OS217 / ATCC BAA-1090 / DSM 15013). It holds 4 reactions and 5 genes.
The model assigns no subsystems; reactions are grouped by the KEGG pathway of their KEGG reaction, so a group may be only a fragment of its pathway. Arrows are two-way because the pipeline did not curate directions.

- H2O + 3-Chloro-2-methyldienelactone <-> H(+) + 3-chloro-2-methyl-maleylacetate in the intracellular. dienelactone hydrolase (EC 3.1.1.45), encoded by Sden_3046. KEGG R09220.
- H2O + 2-chloro-5-methyl-dienelactone <-> H(+) + 2-chloro-5-methyl-maleylacetate in the intracellular. dienelactone hydrolase (EC 3.1.1.-, 3.1.1.45), encoded by Sden_3046. KEGG R09222.
- H2O + 3-phenylphenol + NADP(+) <-> H(+) + dioxygen + NADPH + toluene in the intracellular. Toluene,NADPH:oxogen oxidoreductase (3-hydroxylating) (EC 1.14.13.-), encoded by Sden_1391. KEGG R03562.
- H2O + (E)-2-benzylidenesuccinyl-CoA(5-) <-> 2-carboxymethyl-3-hydroxyphenylpropionyl-CoA in the intracellular. R05599 (EC 4.2.1.-), encoded by MetaCyc_GHKQ_2012_MONOMER or MetaCyc_GHKQ_2323_MONOMER or MetaCyc_GHKQ_3342_MONOMER. KEGG R05599.